# Lysine biosynthesis - Amycolatopsis sp. AA4
KEGG pathway amyc00300
Organism: Amycolatopsis sp. AA4 (Prokaryotes > Bacteria > Actinomycetota > Amycolatopsis)
Derived from the reference map by orthology, which does not show that the pathway is active here.
Class: Metabolism > Amino acid metabolism

Lysine biosynthesis, succinyl-DAP pathway, aspartate => lysine (module M00016, complete in this genome)
1. L-Aspartate => 4-Phospho-L-aspartate. ATP + L-Aspartate <=> ADP + 4-Phospho-L-aspartate (R00480, EC 2.7.2.4). Catalysed by aspartate kinase: CU254_36980.
2. 4-Phospho-L-aspartate => L-Aspartate 4-semialdehyde. L-Aspartate 4-semialdehyde + Orthophosphate + NADP+ <=> 4-Phospho-L-aspartate + NADPH + H+ (R02291, EC 1.2.1.11). Catalysed by aspartate-semialdehyde dehydrogenase: CU254_36975.
3. L-Aspartate 4-semialdehyde => (2S,4S)-4-Hydroxy-2,3,4,5-tetrahydrodipicolinate. L-Aspartate 4-semialdehyde + Pyruvate <=> (2S,4S)-4-Hydroxy-2,3,4,5-tetrahydrodipicolinate + H2O (R10147, EC 4.3.3.7). Catalysed by 4-hydroxy-tetrahydrodipicolinate synthase: dapA (CU254_24825), CU254_29615, CU254_13455, CU254_37370.
4. (2S,4S)-4-Hydroxy-2,3,4,5-tetrahydrodipicolinate => 2,3,4,5-Tetrahydrodipicolinate. 2,3,4,5-Tetrahydrodipicolinate + NAD+ + H2O <=> (2S,4S)-4-Hydroxy-2,3,4,5-tetrahydrodipicolinate + NADH + H+ (R04198, EC 1.17.1.8). Catalysed by 4-hydroxy-tetrahydrodipicolinate reductase: CU254_24895. Alternatively: 2,3,4,5-Tetrahydrodipicolinate + NADP+ + H2O <=> (2S,4S)-4-Hydroxy-2,3,4,5-tetrahydrodipicolinate + NADPH + H+ (R04199, EC 1.17.1.8). Catalysed by 4-hydroxy-tetrahydrodipicolinate reductase: CU254_24895.
5. 2,3,4,5-Tetrahydrodipicolinate => N-Succinyl-2-L-amino-6-oxoheptanedioate. Succinyl-CoA + 2,3,4,5-Tetrahydrodipicolinate + H2O <=> CoA + N-Succinyl-2-L-amino-6-oxoheptanedioate (R04365, EC 2.3.1.117). Catalysed by 2,3,4,5-tetrahydropyridine-2,6-dicarboxylate N-succinyltransferase: dapD (CU254_03625).
6. N-Succinyl-2-L-amino-6-oxoheptanedioate <=> N-Succinyl-LL-2,6-diaminoheptanedioate. N-Succinyl-LL-2,6-diaminoheptanedioate + 2-Oxoglutarate <=> N-Succinyl-2-L-amino-6-oxoheptanedioate + L-Glutamate (R04475, EC 2.6.1.17). Catalysed by acetylornithine/N-succinyldiaminopimelate aminotransferase: CU254_22465; N-succinyldiaminopimelate aminotransferase: CU254_00855.
7. N-Succinyl-LL-2,6-diaminoheptanedioate => LL-2,6-Diaminoheptanedioate. N-Succinyl-LL-2,6-diaminoheptanedioate + H2O <=> Succinate + LL-2,6-Diaminoheptanedioate (R02734, EC 3.5.1.18). Catalysed by succinyl-diaminopimelate desuccinylase: CU254_25315, CU254_03635, CU254_17075.
8. LL-2,6-Diaminoheptanedioate <=> meso-2,6-Diaminoheptanedioate (R02735, EC 5.1.1.7). Catalysed by diaminopimelate epimerase: dapF (CU254_13200), CU254_09725.
9. meso-2,6-Diaminoheptanedioate => L-Lysine. meso-2,6-Diaminoheptanedioate <=> L-Lysine + CO2 (R00451, EC 4.1.1.20). Catalysed by diaminopimelate decarboxylase: CU254_30205, lysA (CU254_31435), lysA (CU254_37380).

Further reactions
* 2-Oxoadipate <=> L-2-Aminoadipate. L-2-Aminoadipate + 2-Oxoglutarate <=> 2-Oxoadipate + L-Glutamate (R01939, EC 2.6.1.39). Catalysed by 2-aminoadipate transaminase: CU254_39230.
* meso-2,6-Diaminoheptanedioate => UDP-N-acetylmuramoyl-L-alanyl-gamma-D-glutamyl-meso-2,6-diaminopimelate. ATP + UDP-N-acetylmuramoyl-L-alanyl-D-glutamate + meso-2,6-Diaminoheptanedioate <=> ADP + Orthophosphate + UDP-N-acetylmuramoyl-L-alanyl-gamma-D-glutamyl-meso-2,6-diaminopimelate (R02788, EC 6.3.2.13). Catalysed by UDP-N-acetylmuramoyl-L-alanyl-D-glutamate--2,6-diaminopimelate ligase: CU254_24635.
* UDP-N-acetylmuramoyl-L-alanyl-gamma-D-glutamyl-meso-2,6-diaminopimelate => UDP-N-acetylmuramoyl-L-alanyl-D-glutamyl-6-carboxy-L-lysyl-D-alanyl-D-alanine. ATP + UDP-N-acetylmuramoyl-L-alanyl-gamma-D-glutamyl-meso-2,6-diaminopimelate + D-Alanyl-D-alanine <=> ADP + Orthophosphate + UDP-N-acetylmuramoyl-L-alanyl-D-glutamyl-6-carboxy-L-lysyl-D-alanyl-D-alanine (R04617, EC 6.3.2.10). Catalysed by UDP-N-acetylmuramoyl-tripeptide--D-alanyl-D-alanine ligase: CU254_24630.
* L-Homoserine <=> L-Aspartate 4-semialdehyde. L-Homoserine + NAD+ <=> L-Aspartate 4-semialdehyde + NADH + H+ (R01773, EC 1.1.1.3). Catalysed by homoserine dehydrogenase: CU254_31430.
* L-Homoserine <=> L-Aspartate 4-semialdehyde. L-Homoserine + NADP+ <=> L-Aspartate 4-semialdehyde + NADPH + H+ (R01775, EC 1.1.1.3). Catalysed by homoserine dehydrogenase: CU254_31430.

Modules complete in this genome
* Lysine biosynthesis, succinyl-DAP pathway, aspartate => lysine (M00016)
